SRR9220673.asm1 (Gibbons-Lab/2021_microbiome_course_data): genome-scale metabolic model of an organism or community that the file does not name
File SRR9220673.asm1.xml.gz in the GitHub repository Gibbons-Lab/2021_microbiome_course_data.
Description: This model was built with CarveMe version 1.5.1

The model has 2190 reactions, 1312 metabolites and 799 genes. Metabolites by compartment: cytosol 886, extracellular space 221, periplasm 205.
The model file names no subsystems; reactions are grouped by the subsystem or pathway that their identifiers have in BiGG, VMH, KEGG or MetaCyc, so a group may be only a fragment of its pathway.

Subsystems (reactions, genes):
- Exchange and demand reactions: 222, 0
- Transport, Inner Membrane: 171, 117
- Transport: 142, 148
- Cofactor and Prosthetic Group Biosynthesis: 116, 100
- Glycerophospholipid metabolism: 108, 16
- Alternate Carbon Metabolism: 105, 107
- Nucleotide Salvage Pathway: 98, 66
- PHAs Metabolism: 66, 2
- Transport, Outer Membrane Porin: 66, 3
- Transport, extracellular: 47, 41
- Cell Envelope Biosynthesis: 44, 26
- Amino Acid Metabolism: 39, 26
- Inorganic Ion Transport and Metabolism: 39, 45
- Arginine and proline metabolism: 35, 28
- Glycolysis / Gluconeogenesis: 32, 50
- Reactions with no subsystem: 32, 34
- Purine and Pyrimidine Biosynthesis: 28, 31
- Nucleotide Metabolism: 27, 15
- Methionine Metabolism: 25, 19
- Tyrosine, Tryptophan, and Phenylalanine Metabolism: 24, 30
- Pyrimidine metabolism: 21, 7
- Valine, leucine, and isoleucine metabolism: 19, 18
- Oxidative Phosphorylation: 19, 24
- Murein Recycling: 18, 18
- Pyruvate metabolism: 18, 27
- Nitrogen metabolism: 18, 15
- Cysteine Metabolism: 17, 16
- Threonine and Lysine Metabolism: 16, 23
- Cofactor and Prosthetic Group Metabolism: 16, 19
- Fatty Acid Metabolism: 16, 3
- Butanoate metabolism: 15, 13
- Citric Acid Cycle: 15, 22
- Amino acids and related molecules: 15, 12
- Histidine metabolism: 15, 13
- Folate Metabolism: 15, 14
- Transport, Outer Membrane: 14, 0
- Carbohydrates and related molecules: 14, 13
- Pentose phosphate pathway: 14, 18
- Glycine and Serine Metabolism: 12, 16
- Starch and sucrose metabolism: 12, 13
- Purine metabolism: 12, 7
- ATP-driven transport: 12, 20
- Carbohydrate Metabolism: 11, 10
- Secondary transporters: 10, 8
- Xenobiotic tolerance: 10, 2
- Murein Biosynthesis: 10, 9
- Fructose and mannose metabolism: 9, 9
- Alanine and Aspartate Metabolism: 8, 11
- Iron uptake and metabolism: 8, 3
- Metabolite Repair: 8, 2
- Vitamins and Cofactor Biosynthesis: 7, 4
- Galactose metabolism: 7, 8
- Mannan Metabolism: 7, 1
- Glutamate metabolism: 7, 13
- Lipid Metabolism: 7, 4
- Transport, ABC system: 6, 12
- Membrane Lipid Metabolism: 6, 13
- Transport of unknown mechanism: 6, 0
- Coenzymes and prosthetic groups: 6, 5
- Phenylalanine, tyrosine and tryptophan biosynthesis: 6, 6
- Pyrimidine catabolism: 6, 5
- Terpenoid backbone biosynthesis: 6, 3
- Polyprenyl Metabolism: 6, 2
- Central Metabolism: 5, 5
- Methylglyoxal Metabolism: 5, 6
- Nucleotides: 5, 4
- Thiamine metabolism: 5, 3
- Oxidoreduction of electron transfer metabolites: 5, 11
- Glyoxylate Metabolism: 5, 3
- NAD Metabolism: 5, 5
- Fatty acid activation: 5, 1
- Anaplerotic Reactions: 5, 3
- Energy Production and Conversion: 4, 5
- Selenoamino acid metabolism: 4, 4
- Lysine biosynthesis: 4, 4
- Aromatic Compound degradation: 4, 1
- PEP-dependent transporter: 4, 5
- Glycine, serine and threonine metabolism: 4, 5
- Fatty acid synthesis: 4, 6
- Xylan Metabolism: 4, 2
- 1 2 Propanediol Catabolism: 3, 4
- Other Amino Acid Metabolism: 3, 4
- Amino acid metabolism: Valine, Leucine and Isoleucine biosynthesis: 3, 3
- Riboflavin metabolism: 3, 4
- Purine metabolism (De novo): 3, 3
- TCA cycle: 3, 5
- Redox Metabolism: 3, 4
- Vitamin B12 and protoheme metabolism: 3, 1
- Sulfur metabolism: 3, 3
- Nicotinate and nicotinamide metabolism: 3, 2
- Alternate Carbon and Nitrogen source, Amines and Polyamines Metabolism: 3, 2
- Membrane bioenergetics: 3, 2
- Alternate Carbon and Nitrogen source, D Amino acids Metabolism: 3, 1
- Folate biosynthesis: 3, 2
- Glyoxylate and dicarboxylate metabolism: 3, 6
- Cell Wall/Membrane/Envelope Metabolism: 3, 3
- Inositol phosphate metabolism: 3, 2
- Valine, leucine and isoleucine degradation: 3, 2
- Nucleotides and nucleic acids: 3, 2
- Alternate Carbon: 2, 2
- Pentose and glucuronate interconversions: 2, 2
- aminophosphonate metabolism: 2, 1
- Arabinogalactan biosynthesis: 2, 1
- Stickland Reaction: 2, 2
- Glycerolipid metabolism: 2, 5
- Ubiquinone and other terpenoid-quinone biosynthesis: 2, 0
- beta-Alanine metabolism: 2, 3
- Fatty Acid Degradation: 2, 1
- Phosphate and sulfur: 2, 0
- One carbon pool by folate: 2, 2
- Glucan Metabolism: 2, 2
- Nitrite metabolism: 2, 2
- Transport, solvent extrusion: 2, 2
- Mannitol Metabolism: 2, 1
- Channel-type facilitator: 2, 5
- Biomass and maintenance functions: 2, 3
- Vitamin B6 metabolism: 2, 1
- Phosphonate and phosphate metabolism: 2, 1
- Inorganic polyphosphates metabolism: 2, 1
- Aminosugar metabolism: 2, 2
- Aromatic Acid Breakdown: 1, 1
- Aminosugars metabolism: 1, 1
- Alternate Carbon, Butanediol Metabolism: 1, 1
- Vitamins & Cofactor Biosynthesis: 1, 0
- Amino acid metabolism: Cysteine and Methionine metabolism: 1, 1
- IMP Biosynthesis: 1, 1
- Alanine, aspartate and glutamate metabolism: 1, 1
- Cofactor and Prosthetic Group Biosynthesis, Pantothenate and CoA Biosynthesis: 1, 1
- Alternate Carbon and Nitrogen source, Dipeptide Metabolism: 1, 1
- Cell Envelope Biosynthesis, Cellulose Metabolism: 1, 1
- ROS Detoxification: 1, 1
- Cellulose Metabolism: 1, 1
- Other function: 1, 1
- Carbon metabolism: 1, 2
- Alternate Carbon and Nitrogen source, Ectoine Metabolism: 1, 1
- Pyrimidine Biosynthesis: 1, 1
- Methane metabolism: 1, 4
- Energy Metabolism: 1, 1
- Cholesterol metabolism: 1, 2
- Hydrogen production: 1, 2
- Teichoic acid biosynthesis: 1, 1
- Sulfite metabolism: 1, 0
- Citrate cycle (TCA cycle): 1, 1
- Lipids: 1, 4
- Fatty acid elongation: 1, 4
- Laminarine Metabolism: 1, 2
- Lysine metabolism: 1, 1
- Membrane Metabolism: 1, 2
- Photosynthesis: 1, 1
- Cofactor and Prosthetic Group Biosynthesis, Terpenoid backbone biosynthesis: 1, 1
- Inositol Metabolism: 1, 1
- Cofactor biosynthesis: Folate biosynthesis: 1, 1
- Other: 1, 0
- ORN transport: 1, 1
- Pantothenate and CoA biosynthesis: 1, 1
- Porphyrin and chlorophyll metabolism: 1, 1
- Aromatic Compounds Degradation, Phenylacetyl CoA Catabolom: 1, 0
- Propanoate metabolism: 1, 2
- CoA Biosynthesis: 1, 1
- Amino acid metabolism: Proline and Arginine metabolism: 1, 0
- Translation: 1, 2
- Raffinose Metabolism: 1, 2
- Alternate Carbon source: 1, 1
- Thiamin Biosynthesis: 1, 1
- Tryptophan metabolism: 1, 1
- Amino sugar and nucleotide sugar metabolism: 1, 1
- Peptidoglycan Metabolism: 1, 0
- UREA CYCLE: 1, 6

Biomass reaction Biomass reaction: 0.000223 10-Formyltetrahydrofolate + 0.513689 L-Alanine + 0.000223 S-Adenosyl-L-methionine + 0.295792 L-Arginine + 0.241055 L-Asparagine + 0.241055 L-Aspartate + 54.1248 ATP + 0.005205 Calcium + 0.005205 Chloride + 0.000576 Coenzyme A + 0.0001 Co2+ + 0.133508 CTP + 0.000709 Copper + 0.09158 L-Cysteine + 0.026166 DATP + 0.027017 DCTP + 0.027017 DGTP + 0.026166 DTTP + 0.000223 Flavin adenine dinucleotide oxidized + 0.006715 Fe2+ + 0.007808 Iron (Fe3+) + 0.26316 L-Glutamine + 0.26316 L-Glutamate + 0.612638 Glycine + 0.215096 GTP + 48.6015 H2O + 0.094738 L-Histidine + 0.290529 L-Isoleucine + 0.195193 Potassium + 0.450531 L-Leucine + 0.343161 L-Lysine + 0.153686 L-Methionine + 0.008675 Magnesium + 0.000223 5,10-Methylenetetrahydrofolate + 0.000691 Manganese + 0.0001 Menaquinol 8 + 0.001831 Nicotinamide adenine dinucleotide + 0.000447 Nicotinamide adenine dinucleotide phosphate + 0.185265 L-Phenylalanine + 0.221055 L-Proline + 0.000223 Pyridoxal 5'-phosphate + 0.000223 Riboflavin C17H20N4O6 + 0.215792 L-Serine + 0.004338 Sulfate + 0.000223 5,6,7,8-Tetrahydrofolate + 0.000223 Thiamine diphosphate + 0.253687 L-Threonine + 0.056843 L-Tryptophan + 0.137896 L-Tyrosine + 0.1 Undecaprenyl-diphospho-N-acetylmuramoyl-(N-acetylglucosamine)-L-ala-D-glu-meso-2,6-diaminopimeloyl-D-ala-D-ala + 0.144104 UTP + 0.423162 L-Valine + 0.000341 Zinc => 53.95 ADP + 53.95 H+ + 53.9457 Phosphate + 0.773903 Diphosphate